Rhodobacter_sphaeroides_metabolic_model_iRsp1095 (DanniD3/REI601M_lokaverkefni): Alanine, aspartate and glutamate metabolism
Organism: Cereibacter sphaeroides
29 reactions and 33 genes.

reaction | equation | compartment | EC | gene rule | PMID
RXN0009: bifunctional proline dehydrogenase/pyrroline-5-carboxylate dehydrogenase | L-Glutamate5-semialdehyde + NADP + H2O <-> L-Glutamate + NADPH + 2 H | cytosol | - | RSP_2166 | -
RXN0006: L-glutamine synthetase | ATP + L-Glutamate + NH3 -> ADP + Orthophosphate + L-Glutamine + H | cytosol | - | RSP_0147 or RSP_2319 or RSP_0375 or RSP_0377 or RSP_1568 | -
RXN0008: glutamate synthase (NADPH) | 2 L-Glutamate + NADP <-> L-Glutamine + 2-Oxoglutarate + NADPH + H | cytosol | - | (RSP_1146 and RSP_1149) or (RSP_1146 and RSP_0189) | -
RXN0007: aspartate aminotransferase | L-Aspartate + 2-Oxoglutarate <-> Oxaloacetate + L-Glutamate | cytosol | - | RSP_0763 or RSP_3439 | -
RXN0010: bifunctional proline dehydrogenase/pyrroline-5-carboxylate dehydrogenase | (S)-1-Pyrroline-5-carboxylate + NADP + 2 H2O <-> L-Glutamate + NADPH + H | cytosol | - | RSP_2166 | -
RXN0012: aspartate aminotransferase | L-Phenylalanine + 2-Oxoglutarate <-> Phenylpyruvate + L-Glutamate | cytosol | - | RSP_0763 or RSP_3439 or RSP_2980 or RSP_3437 or RSP_1984 or RSP_2284 or RSP_0886 | -
RXN0013: aspartate aminotransferase | L-Tyrosine + 2-Oxoglutarate <-> 3-(4-Hydroxyphenyl)pyruvate + L-Glutamate | cytosol | - | RSP_0763 or RSP_3439 or RSP_2980 or RSP_3437 or RSP_1984 or RSP_2284 or RSP_0886 | -
RXN0014: aspartate aminotransferase | L-Cysteine + 2-Oxoglutarate <-> Mercaptopyruvate + L-Glutamate | cytosol | - | RSP_0763 or RSP_3439 or RSP_2980 or RSP_3437 | -
RXN0015: aspartate aminotransferase | L-Cysteate + 2-Oxoglutarate <-> 3-Sulfopyruvate + L-Glutamate | cytosol | - | RSP_0763 or RSP_3439 or RSP_2980 or RSP_3437 | -
RXN0016: aspartate aminotransferase | L-erythro-4-Hydroxyglutamate + 2-Oxoglutarate + H <-> D-4-Hydroxy-2-oxoglutarate + L-Glutamate | cytosol | - | RSP_0763 or RSP_3439 or RSP_2980 or RSP_3437 or RSP_1768 or RSP_3455 | -
RXN0018: putative asparagine synthase | ATP + L-Aspartate + L-Glutamine + H2O <-> AMP + Diphosphate + L-Asparagine + L-Glutamate + H | cytosol | - | RSP_2557 or RSP_7386 | -
RXN0023: aminotransferase | beta-Alanine + 2-Oxoglutarate <-> 3-Oxopropanoate + L-Glutamate | cytosol | - | RSP_2176 | -
RXN0024: aminotransferase | 4-Aminobutanoate + 2-Oxoglutarate <-> Succinatesemialdehyde + L-Glutamate | cytosol | - | RSP_2176 | -
RXN0028: dehydrogenase | L-Glutamate + NAD + H2O <-> 2-Oxoglutarate + NH3 + NADH + H | cytosol | - | RSP_0398 | -
RXN1083: aminotransferase | 3-Aminoisobutyricacid + 2-Oxoglutarate <-> (S)-Methylmalonatesemialdehyde + L-Glutamate | cytosol | - | RSP_2176 | -
RXN1087: allantoate amidohydrolase | L-Glutamate + NH3 + CO2 <-> N-Carbamyl-L-glutamate + H2O + H | cytosol | - | RSP_0184 | -
RXN1098: L-glutamine synthetase | ATP + L-Glutamate + Putrescine <-> ADP + H + Orthophosphate + gamma-L-Glutamylputrescine | cytosol | - | RSP_1568 | -
RXN0003: succinate semialdehyde dehydrogenase | Succinatesemialdehyde + NAD + H2O <-> Succinate + NADH + 2 H | cytosol | - | RSP_1012 or RSP_4032 | -
RXN0017: asparaginase | L-Asparagine + H2O -> L-Aspartate + NH3 | cytosol | - | RSP_3949 | -
RXN0005: aspartate kinase | ATP + L-Aspartate <-> ADP + 4-Phospho-L-aspartate | cytosol | - | RSP_1849 | -
RXN0019: aspartate carbamoyltransferase | Carbamoylphosphate + L-Aspartate -> Orthophosphate + N-Carbamoyl-L-aspartate + H | cytosol | - | RSP_1002 | -
RXN0011: carbamoyl phosphate synthase | 2 ATP + L-Glutamine + HCO3- + H2O -> 2 ADP + Orthophosphate + L-Glutamate + Carbamoylphosphate + 2 H | cytosol | - | RSP_1874 and RSP_0818 | -
RXN0022: bifunctional proline dehydrogenase/pyrroline-5-carboxylate dehydrogenase | L-1-Pyrroline-3-hydroxy-5-carboxylate + NADP + 2 H2O <-> L-erythro-4-Hydroxyglutamate + NADPH + 2 H | cytosol | - | RSP_2166 | -
RXN0021: bifunctional proline dehydrogenase/pyrroline-5-carboxylate dehydrogenase | L-erythro-4-Hydroxyglutamate + NADPH + 3 H <-> L-4-Hydroxyglutamatesemialdehyde + NADP + H2O | cytosol | - | RSP_2166 | -
RXN0025: allantoate amidohydrolase | 3-Ureidopropionate + H2O + 2 H -> beta-Alanine + CO2 + NH3 | cytosol | - | RSP_1455 or RSP_0184 | -
RXN0026: allantoate amidohydrolase | 3-Ureidoisobutyrate + H2O + 2 H <-> 3-Aminoisobutyricacid + CO2 + NH3 | cytosol | - | RSP_1455 or RSP_0184 | -
RXN0001: L-alanine dehydrogenase | L-Alanine + H2O + NAD <-> Pyruvate + NH3 + NADH + H | cytosol | - | RSP_0723 | -
RXN0002: L-alanine dehydrogenase | Pyruvate + NH3 + NADPH + H -> L-Alanine + H2O + NADP | cytosol | - | RSP_0723 | -
RXN1084: aminotransferase | L-Alanine + Glyoxylate <-> Pyruvate + Glycine | cytosol | - | RSP_0312 | -

Genes: RSP_0723, RSP_1012, RSP_4032, RSP_1849, RSP_0147, RSP_2319, RSP_0375, RSP_0377, RSP_1568, RSP_0763, RSP_3439, RSP_1146, RSP_1149, RSP_0189, RSP_2166, RSP_1874, RSP_0818, RSP_2980, RSP_3437, RSP_1984, RSP_2284, RSP_0886, RSP_1768, RSP_3455, RSP_3949, RSP_2557, RSP_7386, RSP_1002, RSP_2176, RSP_1455, RSP_0184, RSP_0398, RSP_0312